v4.1.2 (Halion1/dFBA-Y.lipo): Fatty acid degradation
Organism: Yarrowia lipolytica
81 reactions and 25 genes.

1. acetyl-CoA C-acyltransferase (palmitoyl-CoA), EC 2.3.1.16
   3-oxooctadecanoyl-CoA + CoA → acetyl-CoA + palmitoyl-CoA  (peroxisome)
   Genes: YALI0E18568g
   Note: Reaction included due to orthology and bidirectional BLAST with S. cerevisiae gene, added by getModelFromHomology

2. acyl-CoA oxidase (hexadecanoyl-CoA), EC 1.3.3.6
   oxygen + palmitoyl-CoA → hexadec-2-enoyl-CoA + hydrogen peroxide  (peroxisome)
   Genes: YALI0D24750g

3. fatty-acid--CoA ligase (hexadecanoate), EC 6.2.1.3
   ATP + CoA + palmitate ⇌ AMP + palmitoyl-CoA + diphosphate  (peroxisome)
   Genes: YALI0E16016g
   Note: Reaction included due to orthology with S. cerevisiae gene

4. acetyl-CoA C-acyltransferase (tetracosanoyl-CoA), EC 2.3.1.16
   3-oxohexacosanoyl-CoA + CoA → acetyl-CoA + tetracosanoyl-CoA  (peroxisome)
   Genes: YALI0E18568g
   Note: Reaction included due to orthology and bidirectional BLAST with S. cerevisiae gene, added by getModelFromHomology

5. acyl-CoA oxidase (tetracosanoyl-CoA), EC 1.3.3.6
   oxygen + tetracosanoyl-CoA → hydrogen peroxide + trans-tetracos-2-enoyl-CoA  (peroxisome)
   Genes: YALI0E32835g or YALI0E06567g or YALI0D24750g or YALI0C23859g or YALI0E27654g or YALI0F10857g
   Evidence: PMID 12697341
   Note: POX2, POX4, POX5

6. acetyl-CoA C-acyltransferase (myristoyl-CoA), EC 2.3.1.16
   3-oxopalmitoyl-CoA + CoA → acetyl-CoA + myristoyl-CoA  (peroxisome)
   Genes: YALI0E18568g
   Note: Reaction included due to orthology and bidirectional BLAST with S. cerevisiae gene, added by getModelFromHomology

7. acyl-CoA oxidase (tetradecanoyl-CoA), EC 1.3.3.6
   myristoyl-CoA + oxygen → hydrogen peroxide + trans-tetradec-2-enoyl-CoA  (peroxisome)
   Genes: YALI0D24750g

8. fatty-acid--CoA ligase (tetradecanoate), EC 6.2.1.3
   ATP + CoA + myristate ⇌ AMP + myristoyl-CoA + diphosphate  (peroxisome)
   Genes: YALI0E16016g
   Note: Reaction included due to orthology with S. cerevisiae gene

9. acetyl-CoA C-acetyltransferase, EC 2.3.1.9
   2 acetyl-CoA → acetoacetyl-CoA + CoA  (cytoplasm)
   Genes: YALI0B08536g or YALI0E11099g

10. acetyl-CoA C-acetyltransferase, EC 2.3.1.9
   2 acetyl-CoA → acetoacetyl-CoA + CoA  (mitochondrion)
   Genes: YALI0B08536g or YALI0E11099g

11. acetyl-CoA C-acyltransferase (lauroyl-CoA), EC 2.3.1.16
   3-oxotetradecanoyl-CoA + CoA → acetyl-CoA + lauroyl-CoA  (peroxisome)
   Genes: YALI0E18568g
   Note: Reaction included due to orthology and bidirectional BLAST with S. cerevisiae gene, added by getModelFromHomology

12. acyl-CoA oxidase (dodecanoyl-CoA), EC 1.3.3.6
   lauroyl-CoA + oxygen → hydrogen peroxide + trans-dodec-2-enoyl-CoA  (peroxisome)
   Genes: YALI0D24750g

13. fatty-acid--CoA ligase (dodecanoate), EC 6.2.1.3
   ATP + CoA + laurate ⇌ AMP + lauroyl-CoA + diphosphate  (peroxisome)
   Genes: YALI0E16016g
   Note: Reaction included due to orthology with S. cerevisiae gene

14. acetyl-CoA C-acyltransferase (octanoyl-CoA), EC 2.3.1.16
   3-oxodecanoyl-CoA + CoA → acetyl-CoA + octanoyl-CoA  (peroxisome)
   Genes: YALI0E18568g
   Note: Reaction included due to orthology and bidirectional BLAST with S. cerevisiae gene, added by getModelFromHomology

15. fatty-acid--CoA ligase (octanoate), EC 6.2.1.3
   ATP + CoA + octanoate ⇌ AMP + octanoyl-CoA + diphosphate  (peroxisome)
   Genes: YALI0E16016g
   Note: Reaction included due to orthology with S. cerevisiae gene

16. acyl-CoA oxidase (octanoyl-CoA), EC 1.3.3.6
   octanoyl-CoA + oxygen → hydrogen peroxide + trans-oct-2-enoyl-CoA  (peroxisome)
   Genes: YALI0D24750g or YALI0D27654g or YALI0C23859g
   Evidence: PMID 12697341
   Note: POX3, POX4, POX5

17. acetyl-CoA C-acyltransferase (decanoyl-CoA), EC 2.3.1.16
   3-oxolauroyl-CoA + CoA → acetyl-CoA + decanoyl-CoA  (peroxisome)
   Genes: YALI0E18568g
   Note: Reaction included due to orthology and bidirectional BLAST with S. cerevisiae gene, added by getModelFromHomology

18. acyl-CoA oxidase (decanoyl-CoA), EC 1.3.3.6
   decanoyl-CoA + oxygen → hydrogen peroxide + trans-dec-2-enoyl-CoA  (peroxisome)
   Genes: YALI0D24750g

19. fatty-acid--CoA ligase (decanoate), EC 6.2.1.3
   ATP + CoA + decanoate ⇌ AMP + decanoyl-CoA + diphosphate  (peroxisome)
   Genes: YALI0E16016g
   Note: Reaction included due to orthology with S. cerevisiae gene

20. acyl-CoA oxidase (hexacosanoyl-CoA), EC 1.3.3.6
   hexacosanoyl-CoA + oxygen → hydrogen peroxide + trans-hexacos-2-enoyl-CoA  (peroxisome)
   Genes: YALI0D24750g

21. mitochondrial alcohol dehydrogenase, EC 1.1.1.1
   acetaldehyde + H+ + NADH → ethanol + NAD  (mitochondrion)
   Genes: YALI0A15147g or YALI0A16379g or YALI0D25630g or YALI0E07766g or YALI0E17787g
   Evidence: PMID 12499363
   Note: Reaction included due to orthology with S. cerevisiae gene, added by getModelFromHomology

22. aldehyde dehydrogenase (2-methylbutanol, NAD), EC 1.1.1.-, 1.1.1.1, 1.1.1.284
   2-methylbutanal + H+ + NADH → 2-methylbutanol + NAD  (cytoplasm)
   Genes: YALI0A15147g or YALI0A16379g or YALI0D25630g or YALI0E07766g or YALI0E17787g or YALI0F09603g
   Evidence: PMID 12702265
   Note: Reaction included due to orthology with S. cerevisiae gene, added by getModelFromHomology

23. aldehyde dehydrogenase (2-methylbutanol, NAD), EC 1.1.1.1
   2-methylbutanal + H+ + NADH → 2-methylbutanol + NAD  (mitochondrion)
   Genes: YALI0A15147g or YALI0A16379g or YALI0D25630g or YALI0E07766g or YALI0E17787g
   Evidence: PMID 12499363
   Note: Reaction included due to orthology with S. cerevisiae gene, added by getModelFromHomology

24. aldehyde dehydrogenase (2-phenylethanol, NAD), EC 1.1.1.-, 1.1.1.1, 1.1.1.284
   H+ + NADH + phenylacetaldehyde → 2-phenylethanol + NAD  (cytoplasm)
   Genes: YALI0A15147g or YALI0A16379g or YALI0D25630g or YALI0E07766g or YALI0E17787g or YALI0F09603g
   Evidence: PMID 12702265
   Note: Reaction included due to orthology with S. cerevisiae gene, added by getModelFromHomology

25. aldehyde dehydrogenase (2-phenylethanol, NAD), EC 1.1.1.1
   H+ + NADH + phenylacetaldehyde → 2-phenylethanol + NAD  (mitochondrion)
   Genes: YALI0A15147g or YALI0A16379g or YALI0D25630g or YALI0E07766g or YALI0E17787g
   Evidence: PMID 12499363
   Note: Reaction included due to orthology with S. cerevisiae gene, added by getModelFromHomology

26. aldehyde dehydrogenase (acetylaldehyde, NAD), EC 1.2.1.5
   acetaldehyde + H2O + NAD → acetate + 2 H+ + NADH  (mitochondrion)
   Genes: YALI0C03025g or YALI0D07942g or YALI0E00264g or YALI0F04444g
   Evidence: PMID 15256563
   Note: Reaction included due to orthology with S. cerevisiae gene, added by getModelFromHomology

27. aldehyde dehydrogenase (acetylaldehyde, NADP), EC 1.2.1.5
   acetaldehyde + H2O + NADP(+) → acetate + 2 H+ + NADPH  (mitochondrion)
   Genes: YALI0C03025g or YALI0D07942g or YALI0E00264g or YALI0F04444g
   Evidence: PMID 15256563
   Note: Reaction included due to orthology with S. cerevisiae gene, added by getModelFromHomology

28. aldehyde dehydrogenase (indole-3-acetaldehyde, NAD), EC 1.2.1.5
   H2O + indol-3-ylacetaldehyde + NAD → 2 H+ + indole-3-acetate + NADH  (mitochondrion)
   Genes: YALI0C03025g or YALI0D07942g or YALI0E00264g or YALI0F04444g
   Note: Reaction included due to orthology with S. cerevisiae gene, added by getModelFromHomology

29. aldehyde dehydrogenase (indole-3-acetaldehyde, NADP), EC 1.2.1.4
   H2O + indol-3-ylacetaldehyde + NADP(+) → 2 H+ + indole-3-acetate + NADPH  (cytoplasm)
   Genes: YALI0C03025g or YALI0D07942g or YALI0E00264g or YALI0F04444g
   Note: Reaction included due to orthology with S. cerevisiae gene, added by getModelFromHomology

30. aldehyde dehydrogenase (indole-3-acetaldehyde, NADP), EC 1.2.1.5
   H2O + indol-3-ylacetaldehyde + NADP(+) → 2 H+ + indole-3-acetate + NADPH  (mitochondrion)
   Genes: YALI0C03025g or YALI0D07942g or YALI0E00264g or YALI0F04444g
   Evidence: PMID 9675847
   Note: Reaction included due to orthology with S. cerevisiae gene, added by getModelFromHomology

31. aldehyde dehydrogenase (isoamyl alcohol, NAD), EC 1.1.1.-, 1.1.1.1, 1.1.1.284
   3-methylbutanal + H+ + NADH → isoamylol + NAD  (cytoplasm)
   Genes: YALI0A15147g or YALI0A16379g or YALI0D25630g or YALI0E07766g or YALI0E17787g or YALI0F09603g
   Evidence: PMID 12702265
   Note: Reaction included due to orthology with S. cerevisiae gene, added by getModelFromHomology

32. aldehyde dehydrogenase (isoamyl alcohol, NAD), EC 1.1.1.1
   3-methylbutanal + H+ + NADH → isoamylol + NAD  (mitochondrion)
   Genes: YALI0A15147g or YALI0A16379g or YALI0D25630g or YALI0E07766g or YALI0E17787g
   Evidence: PMID 12499363
   Note: Reaction included due to orthology with S. cerevisiae gene, added by getModelFromHomology

33. aldehyde dehydrogenase (isobutyl alcohol, NAD), EC 1.1.1.-, 1.1.1.1, 1.1.1.284
   H+ + isobutyraldehyde + NADH → isobutanol + NAD  (cytoplasm)
   Genes: YALI0A15147g or YALI0A16379g or YALI0D25630g or YALI0E07766g or YALI0E17787g or YALI0F09603g
   Evidence: PMID 12702265
   Note: Reaction included due to orthology with S. cerevisiae gene, added by getModelFromHomology

34. aldehyde dehydrogenase (isobutyl alcohol, NAD), EC 1.1.1.1
   H+ + isobutyraldehyde + NADH → isobutanol + NAD  (mitochondrion)
   Genes: YALI0A15147g or YALI0A16379g or YALI0D25630g or YALI0E07766g or YALI0E17787g
   Evidence: PMID 12499363
   Note: Reaction included due to orthology with S. cerevisiae gene, added by getModelFromHomology

35. aldehyde dehydrogenase (tryptophol, NAD), EC 1.1.1.-, 1.1.1.1, 1.1.1.284
   H+ + indol-3-ylacetaldehyde + NADH → NAD + tryptophol  (cytoplasm)
   Genes: YALI0A15147g or YALI0A16379g or YALI0D25630g or YALI0E07766g or YALI0E17787g or YALI0F09603g
   Evidence: PMID 12702265
   Note: Reaction included due to orthology with S. cerevisiae gene, added by getModelFromHomology

36. aldehyde dehydrogenase (tryptophol, NAD), EC 1.1.1.1
   H+ + indol-3-ylacetaldehyde + NADH → NAD + tryptophol  (mitochondrion)
   Genes: YALI0A15147g or YALI0A16379g or YALI0D25630g or YALI0E07766g or YALI0E17787g
   Evidence: PMID 12499363
   Note: Reaction included due to orthology with S. cerevisiae gene, added by getModelFromHomology

37. Aminobutyraldehyde dehydrogenase, EC 1.2.1.5
   4-aminobutanal + H2O + NAD → gamma-aminobutyrate + 2 H+ + NADH  (mitochondrion)
   Genes: YALI0C03025g or YALI0D07942g or YALI0E00264g or YALI0F04444g

38. formaldehyde dehydrogenase, EC 1.1.1.-, 1.1.1.1, 1.1.1.284
   formaldehyde + glutathione + NAD → H+ + NADH + S-formylglutathione  (cytoplasm)
   Genes: YALI0F09603g
   Note: Reaction included due to orthology and bidirectional BLAST with S. cerevisiae gene, added by getModelFromHomology

39. fatty-acid--CoA ligase (dodecanoate), ER membrane, EC 6.2.1.3
   CoA + ATP + laurate ⇌ lauroyl-CoA + AMP + diphosphate  (endoplasmic reticulum membrane)
   Genes: YALI0D17864g
   Evidence: PMID 22345606
   Note: Reaction included due to orthology and bidirectional BLAST with S. cerevisiae gene, added by getModelFromHomology

40. fatty-acid--CoA ligase (tetradecanoate), ER membrane, EC 6.2.1.3
   CoA + ATP + myristate ⇌ myristoyl-CoA + AMP + diphosphate  (endoplasmic reticulum membrane)
   Genes: YALI0D17864g
   Evidence: PMID 22345606
   Note: Reaction included due to orthology and bidirectional BLAST with S. cerevisiae gene, added by getModelFromHomology

41. fatty-acid--CoA ligase (hexadecanoate), ER membrane, EC 6.2.1.3
   CoA + ATP + palmitate ⇌ palmitoyl-CoA + AMP + diphosphate  (endoplasmic reticulum membrane)
   Genes: YALI0D17864g
   Evidence: PMID 22345606
   Note: Reaction included due to orthology and bidirectional BLAST with S. cerevisiae gene, added by getModelFromHomology

42. fatty-acid--CoA ligase (hexadecenoate), ER membrane, EC 6.2.1.3
   CoA + ATP + palmitoleate ⇌ palmitoleoyl-CoA + AMP + diphosphate  (endoplasmic reticulum membrane)
   Genes: YALI0D17864g
   Evidence: PMID 22345606
   Note: Reaction included due to orthology and bidirectional BLAST with S. cerevisiae gene, added by getModelFromHomology

43. fatty-acid--CoA ligase (octadecanoate), ER membrane, EC 6.2.1.3
   CoA + ATP + stearate ⇌ stearoyl-CoA + AMP + diphosphate  (endoplasmic reticulum membrane)
   Genes: YALI0D17864g
   Evidence: PMID 22345606
   Note: Reaction included due to orthology and bidirectional BLAST with S. cerevisiae gene, added by getModelFromHomology

44. fatty-acid--CoA ligase (octadecenoate), ER membrane, EC 6.2.1.3
   CoA + ATP + oleate ⇌ oleoyl-CoA + AMP + diphosphate  (endoplasmic reticulum membrane)
   Genes: YALI0D17864g
   Evidence: PMID 22345606
   Note: Reaction included due to orthology and bidirectional BLAST with S. cerevisiae gene, added by getModelFromHomology

45. fatty-acid--CoA ligase (dodecanoate), lipid particle, EC 6.2.1.3
   CoA + ATP + laurate ⇌ diphosphate + AMP + lauroyl-CoA  (lipid particle)
   Genes: YALI0D17864g
   Evidence: PMID 22345606
   Note: Reaction included due to orthology and bidirectional BLAST with S. cerevisiae gene, added by getModelFromHomology

46. fatty-acid--CoA ligase (tetradecanoate), lipid particle, EC 6.2.1.3
   CoA + ATP + myristate ⇌ diphosphate + AMP + myristoyl-CoA  (lipid particle)
   Genes: YALI0D17864g
   Evidence: PMID 22345606
   Note: Reaction included due to orthology and bidirectional BLAST with S. cerevisiae gene, added by getModelFromHomology

47. fatty-acid--CoA ligase (hexadecanoate), lipid particle, EC 6.2.1.3
   CoA + ATP + palmitate ⇌ diphosphate + AMP + palmitoyl-CoA  (lipid particle)
   Genes: YALI0D17864g
   Evidence: PMID 22345606
   Note: Reaction included due to orthology and bidirectional BLAST with S. cerevisiae gene, added by getModelFromHomology

48. fatty-acid--CoA ligase (hexadecenoate), lipid particle, EC 6.2.1.3
   CoA + ATP + palmitoleate ⇌ diphosphate + AMP + palmitoleoyl-CoA  (lipid particle)
   Genes: YALI0D17864g
   Evidence: PMID 22345606
   Note: Reaction included due to orthology and bidirectional BLAST with S. cerevisiae gene, added by getModelFromHomology

49. fatty-acid--CoA ligase (octadecanoate), lipid particle, EC 6.2.1.3
   CoA + ATP + stearate ⇌ diphosphate + AMP + stearoyl-CoA  (lipid particle)
   Genes: YALI0D17864g
   Evidence: PMID 22345606
   Note: Reaction included due to orthology and bidirectional BLAST with S. cerevisiae gene, added by getModelFromHomology

50. fatty-acid--CoA ligase (octadecenoate), lipid particle, EC 6.2.1.3
   CoA + ATP + oleate ⇌ diphosphate + AMP + oleoyl-CoA  (lipid particle)
   Genes: YALI0D17864g
   Evidence: PMID 22345606
   Note: Reaction included due to orthology and bidirectional BLAST with S. cerevisiae gene, added by getModelFromHomology

51. fatty-acid--CoA ligase (arachidate), cell envelope, EC 6.2.1.3
   ATP + CoA + arachidate ⇌ AMP + diphosphate + icosanoyl-CoA  (cell envelope)
   Genes: YALI0D17864g
   Evidence: PMID 22345606
   Note: Reaction included due to orthology and bidirectional BLAST with S. cerevisiae gene, added by getModelFromHomology

52. fatty-acid--CoA ligase (behenate), cell envelope, EC 6.2.1.3
   ATP + CoA + behenate ⇌ AMP + diphosphate + docosanoyl-CoA  (cell envelope)
   Genes: YALI0D17864g
   Evidence: PMID 22345606
   Note: Reaction included due to orthology and bidirectional BLAST with S. cerevisiae gene, added by getModelFromHomology

53. fatty-acid--CoA ligase (lignoceric acid), cell envelope, EC 6.2.1.3
   ATP + CoA + lignoceric acid ⇌ AMP + diphosphate + tetracosanoyl-CoA  (cell envelope)
   Genes: YALI0D17864g
   Evidence: PMID 22345606
   Note: Reaction included due to orthology and bidirectional BLAST with S. cerevisiae gene, added by getModelFromHomology

54. fatty-acid--CoA ligase (cerotic acid), cell envelope, EC 6.2.1.3
   ATP + CoA + cerotic acid ⇌ AMP + diphosphate + hexacosanoyl-CoA  (cell envelope)
   Genes: YALI0D17864g
   Evidence: PMID 22345606
   Note: Reaction included due to orthology and bidirectional BLAST with S. cerevisiae gene, added by getModelFromHomology

55. acyl-CoA oxidase (palmitoleoyl-CoA), EC 1.3.3.6
   oxygen + palmitoleoyl-CoA → hydrogen peroxide + trans-2,cis-9-hexadecadienoyl-CoA  (peroxisome)
   Genes: YALI0E32835g or YALI0E06567g or YALI0D24750g or YALI0C23859g or YALI0E27654g or YALI0F10857g
   Evidence: PMID 12697341
   Note: POX2, POX4, POX5

56. acyl-CoA oxidase (oleoyl-CoA), EC 1.3.3.6
   oleoyl-CoA + oxygen → hydrogen peroxide + trans-2,cis-9-octadecadienoyl-CoA  (peroxisome)
   Genes: YALI0E32835g or YALI0E06567g or YALI0D24750g or YALI0C23859g or YALI0E27654g or YALI0F10857g
   Evidence: PMID 12697341
   Note: POX2, POX4, POX5

57. acetyl-CoA C-acyltransferase (acetyl-CoA), EC 2.3.1.16
   CoA + acetoacetyl-CoA → 2 acetyl-CoA  (peroxisome)
   Genes: YALI0E18568g
   Evidence: PMID 12697341
   Note: Reaction included due to orthology and bidirectional BLAST with S. cerevisiae gene, added by getModelFromHomology

58. acetyl-CoA C-acyltransferase (butanoyl-CoA), EC 2.3.1.16
   CoA + 3-oxohexanoyl-CoA → acetyl-CoA + butanoyl-CoA  (peroxisome)
   Genes: YALI0E18568g
   Evidence: PMID 12697341
   Note: Reaction included due to orthology and bidirectional BLAST with S. cerevisiae gene, added by getModelFromHomology

59. acyl-CoA oxidase (butanoyl-CoA), EC 1.3.3.6
   oxygen + butanoyl-CoA → hydrogen peroxide + trans-but-2-enoyl-CoA  (peroxisome)
   Genes: YALI0D24750g or YALI0D27654g or YALI0C23859g
   Evidence: PMID 12697341
   Note: POX3, POX4, POX5

60. acetyl-CoA C-acyltransferase (hexanoyl-CoA), EC 2.3.1.16
   CoA + 3-oxooctanoyl-CoA → acetyl-CoA + hexanoyl-CoA  (peroxisome)
   Genes: YALI0E18568g
   Evidence: PMID 12697341
   Note: Reaction included due to orthology and bidirectional BLAST with S. cerevisiae gene, added by getModelFromHomology

61. acyl-CoA oxidase (hexanoyl-CoA), EC 1.3.3.6
   oxygen + hexanoyl-CoA → hydrogen peroxide + trans-hex-2-enoyl-CoA  (peroxisome)
   Genes: YALI0D24750g or YALI0D27654g or YALI0C23859g
   Evidence: PMID 12697341
   Note: POX3, POX4, POX5

62. acetyl-CoA C-acyltransferase (stearoyl-CoA), EC 2.3.1.16
   CoA + 3-oxoicosanoyl-CoA → acetyl-CoA + stearoyl-CoA  (peroxisome)
   Genes: YALI0E18568g
   Evidence: PMID 12697341
   Note: Reaction included due to orthology and bidirectional BLAST with S. cerevisiae gene, added by getModelFromHomology

63. acyl-CoA oxidase (octadecanoyl-CoA), EC 1.3.3.6
   oxygen + stearoyl-CoA → hydrogen peroxide + trans-octadec-2-enoyl-CoA  (peroxisome)
   Genes: YALI0D24750g

64. acetyl-CoA C-acyltransferase (icosanoyl-CoA), EC 2.3.1.16
   CoA + 3-oxodocosanoyl-CoA → acetyl-CoA + icosanoyl-CoA  (peroxisome)
   Genes: YALI0E18568g
   Evidence: PMID 12697341
   Note: Reaction included due to orthology and bidirectional BLAST with S. cerevisiae gene, added by getModelFromHomology

65. acyl-CoA oxidase (icosanoyl-CoA), EC 1.3.3.6
   oxygen + icosanoyl-CoA → hydrogen peroxide + trans-icos-2-enoyl-CoA  (peroxisome)
   Genes: YALI0E32835g or YALI0E06567g or YALI0D24750g or YALI0C23859g or YALI0E27654g or YALI0F10857g
   Evidence: PMID 12697341
   Note: POX2, POX4, POX5

66. acetyl-CoA C-acyltransferase (docosanoyl-CoA), EC 2.3.1.16
   CoA + 3-oxotetracosanoyl-CoA → acetyl-CoA + docosanoyl-CoA  (peroxisome)
   Genes: YALI0E18568g
   Evidence: PMID 12697341
   Note: Reaction included due to orthology and bidirectional BLAST with S. cerevisiae gene, added by getModelFromHomology

67. acyl-CoA oxidase (docosanoyl-CoA), EC 1.3.3.6
   oxygen + docosanoyl-CoA → hydrogen peroxide + trans-docos-2-enoyl-CoA  (peroxisome)
   Genes: YALI0E32835g or YALI0E06567g or YALI0D24750g or YALI0C23859g or YALI0E27654g or YALI0F10857g
   Evidence: PMID 12697341
   Note: POX2, POX4, POX5

68. acetyl-CoA C-acyltransferase (cis-tetradec-7-enoyl-CoA), EC 2.3.1.16
   CoA + 3-oxo-cis-hexadec-9-enoyl-CoA → acetyl-CoA + cis-tetradec-7-enoyl-CoA  (peroxisome)
   Genes: YALI0E18568g
   Evidence: PMID 12697341
   Note: Reaction included due to orthology and bidirectional BLAST with S. cerevisiae gene, added by getModelFromHomology

69. acyl-CoA oxidase (cis-tetradec-7-enoyl-CoA), EC 1.3.3.6
   oxygen + cis-tetradec-7-enoyl-CoA → hydrogen peroxide + trans-2,cis-7-tetradecadienoyl-CoA  (peroxisome)
   Genes: YALI0E32835g or YALI0E06567g or YALI0D24750g or YALI0C23859g or YALI0E27654g or YALI0F10857g
   Evidence: PMID 12697341
   Note: POX2, POX4, POX5

70. acetyl-CoA C-acyltransferase (cis-dodec-5-enoyl-CoA), EC 2.3.1.16
   CoA + 3-oxo-cis-tetradec-7-enoyl-CoA → acetyl-CoA + cis-dodec-5-enoyl-CoA  (peroxisome)
   Genes: YALI0E18568g
   Evidence: PMID 12697341
   Note: Reaction included due to orthology and bidirectional BLAST with S. cerevisiae gene, added by getModelFromHomology

71. acyl-CoA oxidase (cis-dodec-5-enoyl-CoA), EC 1.3.3.6
   oxygen + cis-dodec-5-enoyl-CoA → hydrogen peroxide + trans-2,cis-5-dodecadienoyl-CoA  (peroxisome)
   Genes: YALI0E32835g or YALI0E06567g or YALI0D24750g or YALI0C23859g or YALI0E27654g or YALI0F10857g
   Evidence: PMID 12697341
   Note: POX2, POX4, POX5

72. acetyl-CoA C-acyltransferase (cis-dec-3-enoyl-CoA), EC 2.3.1.16
   CoA + 3-oxo-cis-dodec-5-enoyl-CoA → acetyl-CoA + cis-dec-3-enoyl-CoA  (peroxisome)
   Genes: YALI0E18568g
   Evidence: PMID 12697341
   Note: Reaction included due to orthology and bidirectional BLAST with S. cerevisiae gene, added by getModelFromHomology

73. acetyl-CoA C-acyltransferase (cis-hexadec-7-enoyl-CoA), EC 2.3.1.16
   CoA + 3-oxo-cis-octadec-9-enoyl-CoA → acetyl-CoA + cis-hexadec-7-enoyl-CoA  (peroxisome)
   Genes: YALI0E18568g
   Evidence: PMID 12697341
   Note: Reaction included due to orthology and bidirectional BLAST with S. cerevisiae gene, added by getModelFromHomology

74. acyl-CoA oxidase (cis-hexadec-7-enoyl-CoA), EC 1.3.3.6
   oxygen + cis-hexadec-7-enoyl-CoA → hydrogen peroxide + trans-2,cis-7-hexadecadienoyl-CoA  (peroxisome)
   Genes: YALI0E32835g or YALI0E06567g or YALI0D24750g or YALI0C23859g or YALI0E27654g or YALI0F10857g
   Evidence: PMID 12697341
   Note: POX2, POX4, POX5

75. acetyl-CoA C-acyltransferase (cis-tetradec-5-enoyl-CoA), EC 2.3.1.16
   CoA + 3-oxo-cis-hexadec-7-enoyl-CoA → acetyl-CoA + cis-tetradec-5-enoyl-CoA  (peroxisome)
   Genes: YALI0E18568g
   Evidence: PMID 12697341
   Note: Reaction included due to orthology and bidirectional BLAST with S. cerevisiae gene, added by getModelFromHomology

76. acyl-CoA oxidase (cis-tetradec-5-enoyl-CoA), EC 1.3.3.6
   oxygen + cis-tetradec-5-enoyl-CoA → hydrogen peroxide + trans-2,cis-5-tetradecadienoyl-CoA  (peroxisome)
   Genes: YALI0E32835g or YALI0E06567g or YALI0D24750g or YALI0C23859g or YALI0E27654g or YALI0F10857g
   Evidence: PMID 12697341
   Note: POX2, POX4, POX5

77. acetyl-CoA C-acyltransferase (cis-dodec-3-enoyl-CoA), EC 2.3.1.16
   CoA + 3-oxo-cis-tetradec-5-enoyl-CoA → acetyl-CoA + cis-dodec-3-enoyl-CoA  (peroxisome)
   Genes: YALI0E18568g
   Evidence: PMID 12697341
   Note: Reaction included due to orthology and bidirectional BLAST with S. cerevisiae gene, added by getModelFromHomology

78. glutaryl-CoA dehydrogenase
   FAD + glutaryl-CoA → CO2 + FADH2 + crotonoyl-CoA  (mitochondrion)
   Genes: YALI0E33517g and YALI0E16929g and YALI0D20768g
   Note: Manual curation from iYali4

79. alcohol dehydrogenase (ethanol to acetaldehyde), EC 1.1.1.1
   ethanol + NAD → acetaldehyde + H+ + NADH  (cytoplasm)
   Genes: YALI0A15147g or YALI0A16379g or YALI0D25630g or YALI0E07766g or YALI0E17787g
   Evidence: PMID 12702265
   Note: Reaction included due to orthology with S. cerevisiae gene, added by getModelFromHomology

80. aldehyde dehydrogenase (acetaldehyde, NADP), EC 1.2.1.4
   acetaldehyde + H2O + NADP(+) → acetate + 2 H+ + NADPH  (cytoplasm)
   Genes: YALI0C03025g or YALI0D07942g or YALI0E00264g or YALI0F04444g
   Evidence: PMID 15256563
   Note: Reaction included due to orthology with S. cerevisiae gene, added by getModelFromHomology

81. alcohol dehydrogenase, (acetaldehyde to ethanol), EC 1.1.1.1
   acetaldehyde + H+ + NADH → ethanol + NAD  (cytoplasm)
   Genes: YALI0A15147g or YALI0A16379g or YALI0D25630g or YALI0E07766g or YALI0E17787g
   Evidence: PMID 12499363

Genes: YALI0E18568g, YALI0B08536g, YALI0E11099g, YALI0D24750g, YALI0A15147g, YALI0A16379g, YALI0D25630g, YALI0E07766g, YALI0E17787g, YALI0F09603g, YALI0C03025g, YALI0D07942g, YALI0E00264g, YALI0F04444g, YALI0E16016g, YALI0D17864g, YALI0D27654g, YALI0C23859g, YALI0E32835g, YALI0E06567g, YALI0E27654g, YALI0F10857g, YALI0E33517g, YALI0E16929g, YALI0D20768g